Ubiquinone and other terpenoid-quinone biosynthesis in Streptococcus agalactiae STIR CD 14
Subsystem of AGORA2 Streptococcus agalactiae STIR CD 14, a genome-scale metabolic model of Streptococcus agalactiae STIR CD 14, version 2.01. It holds 20 reactions and 4 genes.

1. Chorismate pyruvate lyase, EC 4.1.3.40
   chorismate -> 4-hydroxybenzoate + Pyruvate  (cytosol)

2. Hydroxybenzoate octaprenyltransferase, EC 2.5.1.39
   4-hydroxybenzoate + all-trans-Octaprenyl diphosphate -> 3-Octaprenyl-4-hydroxybenzoate + Diphosphate  (cytosol)

3. Octaprenyl-hydroxybenzoate decarboxylase, EC 4.1.1.-
   3-Octaprenyl-4-hydroxybenzoate + H+ -> 2-Octaprenylphenol + CO2  (cytosol)

4. 2-Octaprenylphenol hydroxylase (anaerobic)
   2-Octaprenylphenol + 2 ATP + 3 H2O + NAD+ -> 2-Octaprenyl-6-hydroxyphenol + 2 ADP + 3 H+ + NADH + 2 phosphate  (cytosol)

5. 2-octaprenyl-6-hydroxyphenol methylase, EC 2.1.1.222, 2.1.1.64
   2-Octaprenyl-6-hydroxyphenol + S-Adenosyl-L-methionine -> 2-Octaprenyl-6-methoxyphenol + S-Adenosyl-L-homocysteine + H+  (cytosol)

6. 2-octaprenyl-6-methoxyphenol hydroxylase (anaerobic), EC 1.14.13.-
   2-Octaprenyl-6-methoxyphenol + 2 ATP + 3 H2O + NAD+ -> 2-Octaprenyl-6-methoxy-1,4-benzoquinol + 2 ADP + 3 H+ + NADH + 2 phosphate  (cytosol)

7. 2-Octaprenyl-6-methoxy-benzoquinol methylase, EC 2.1.1.201
   2-Octaprenyl-6-methoxy-1,4-benzoquinol + S-Adenosyl-L-methionine -> 2-Octaprenyl-3-methyl-6-methoxy- 1,4-benzoquinol + S-Adenosyl-L-homocysteine + H+  (cytosol)

8. 2-Octaprenyl-3-methyl-6-methoxy-1,4-benzoquinol hydroxylase (anaerobic), EC 1.14.13.-
   2-Octaprenyl-3-methyl-6-methoxy- 1,4-benzoquinol + 2 ATP + 3 H2O + NAD+ -> 2-Octaprenyl-3-methyl-5-hydroxy-6-methoxy-1,4-benzoquinol + 2 ADP + 3 H+ + NADH + 2 phosphate  (cytosol)

9. 3-Dimethylubiquinonol 3-methyltransferase, EC 2.1.1.64
   2-Octaprenyl-3-methyl-5-hydroxy-6-methoxy-1,4-benzoquinol + S-Adenosyl-L-methionine -> S-Adenosyl-L-homocysteine + H+ + Ubiquinol-8  (cytosol)

10. S-adenosylmethione:2-demthylmenaquinone methyltransferase (menaquinone 7), reversed, EC 2.1.1.163
   S-Adenosyl-L-homocysteine + H+ + Menaquinone 7 -> 2-Demethylmenaquinone 7 + S-Adenosyl-L-methionine  (cytosol)

11. 1,4-dihydroxy-2-naphthoate polyprenyltransferase, EC 2.5.1.74
   2-Demethylmenaquinone 7 + CO2 + NADH + Diphosphate -> 1,4-Dihydroxy-2-naphthoate + all-trans-Heptaprenyl diphosphate + NAD+  (cytosol)

12. 1,4-dihydroxy-2-naphthoate octaprenyltransferase (EC 2.5.1.74)
   1,4-Dihydroxy-2-naphthoate + Phytyl diphosphate <-> CO2 + Demethylphylloquinone + H+ + Diphosphate  (cytosol)
   Genes: QOR44_RS08485 [WP_000174552.1]

13. 1,4-dihydroxy-2-naphthoate octaprenyltransferase
   1,4-Dihydroxy-2-naphthoate + all-trans-Octaprenyl diphosphate -> 2-Demethylmenaquinone 8 + CO2 + H+ + Diphosphate  (cytosol)
   Genes: 1154848.3.1632.peg

14. S-adenosylmethione:2-demthylmenaquinone methyltransferase (menaquinone 8)
   2-Demethylmenaquinone 8 + S-Adenosyl-L-methionine <-> S-Adenosyl-L-homocysteine + H+ + Menaquinone 8  (cytosol)
   Genes: 1154848.3.477.peg or 1154848.3.479.peg

15. 1,4-dihydroxy-2-naphthoate octaprenyltransferase, EC 2.5.1.74
   1,4-Dihydroxy-2-naphthoate + H+ + all-trans-Octaprenyl diphosphate -> 2-Demethylmenaquinol 8 + CO2 + Diphosphate  (cytosol)
   Genes: QOR44_RS08485 [WP_000174552.1]

16. 2 succinyl 6 hydroxy 2 4 cyclohexadiene 1 carboxylate synthase, EC 4.2.99.20, 2.2.1.9
   2-Oxoglutarate + H+ + Isochorismate <-> 2-Succinyl-6-hydroxy-2,4-cyclohexadiene-1-carboxylate + CO2 + Pyruvate  (cytosol)

17. O-succinylbenzoate-CoA synthase, EC 4.2.1.-
   2-Succinyl-6-hydroxy-2,4-cyclohexadiene-1-carboxylate -> H2O + o-Succinylbenzoate  (cytosol)

18. o-succinylbenzoate-CoA ligase, EC 6.2.1.26
   ATP + CoA + o-Succinylbenzoate -> AMP + Diphosphate + O-Succinylbenzoyl-CoA  (cytosol)

19. naphthoate synthase, EC 4.1.3.36
   O-Succinylbenzoyl-CoA -> CoA + 1,4-Dihydroxy-2-naphthoate  (cytosol)

20. isochorismate synthase, EC 5.4.99.6
   chorismate <-> Isochorismate  (cytosol)

Genes: 1154848.3.477.peg, 1154848.3.479.peg, QOR44_RS08485, 1154848.3.1632.peg